Organism: Escherichia coli
Category: Metabolite Pathway / Metabolic

## Summary
Phospholipids are membrane components in E. coli. The major phospholipids of E. coli are phosphatidylethanolamine, phosphatidylglycerol, and cardiolipin. All phospholipids contain sn-glycerol-3-phosphate esterified with fatty acids at the sn-1 and sn-2 positions. The reaction starts from a glycerone phosphate (dihydroxyacetone phosphate) produced in glycolysis. The glycerone phosphate is transformed into an sn-glycerol 3-phosphate (glycerol 3 phosphate) by NADPH-driven glycerol-3-phosphate dehydrogenase. sn-Glycerol 3-phosphate is transformed to a 1-acyl-sn-glycerol 3-phosphate (lysophosphatidic acid). This can be achieved by an sn-glycerol-3-phosphate acyltransferase that interacts either with a long-chain acyl-CoA or with an acyl-[acp]. The 1-acyl-sn-glycerol 3-phosphate is transformed into a 1,2-diacyl-sn-glycerol 3-phosphate (phosphatidic acid) through a 1-acylglycerol-3-phosphate O-acyltransferase. This compound is then converted into a CPD-diacylglycerol through a CTP phosphatidate cytididyltransferase. CPD-diacylglycerol can be transformed either into an L-1-phosphatidylserine or an L-1-phosphatidylglycerol-phosphate through a phosphatidylserine synthase or a phosphatidylglycerophosphate synthase, respectively. The L-1-phosphatidylserine transforms into L-1-phosphatidylethanolamine through a phosphatidylserine decarboxylase. On the other hand, L-1-phosphatidylglycerol-phosphate gets transformed into an L-1-phosphatidyl-glycerol through a phosphatidylglycerophosphatase. These 2 products combine to produce a cardiolipin and an ethanolamine. The L-1 phosphatidyl-glycerol can also interact with cardiolipin synthase resulting in a glycerol and a cardiolipin.

## Proteins
1-acyl-sn-glycerol-3-phosphate acyltransferase (plsC, P26647); Glycerol-3-phosphate dehydrogenase [NAD(P)+] (gpsA, P0A6S7); Phosphatidylglycerophosphatase A (pgpA, P18200); CDP-diacylglycerol--serine O-phosphatidyltransferase (pssA, P23830); Acyl carrier protein (acpP, P0A6A8); Glycerol-3-phosphate acyltransferase (plsB, P0A7A7); CDP-diacylglycerol--glycerol-3-phosphate 3-phosphatidyltransferase (pgsA, P0ABF8); cardiolipin synthase c (clsC, P75919); Phosphatidate cytidylyltransferase (cdsA, P0ABG1); Phosphatidylserine decarboxylase proenzyme (psd, P0A8K1); Phosphatidylglycerophosphatase B (pgpB, P0A924)

## Metabolites
CDP-DG(19:1(9Z)/18:1(9Z)); CL(16:0/15:0cyclo/15:0cyclo/18:1(9Z)); Carbon dioxide; Coenzyme A; Cytidine monophosphate; Cytidine triphosphate; DG(19:1(9Z)/18:1(9Z)/0:0); Dihydroxyacetone phosphate; Ethanolamine; Glycerol 3-phosphate; Hydrogen Ion; L-Serine; LPA(18:1(9Z)/0:0); NADP; NADPH; Octadecenoyl-CoA (N-C18:1CoA); PE(15:0/18:1(9Z)); PE(18:1(9Z)/15:0); PG(15:0/16:1); PGP(16:0/16:0); PGP(18:1(9Z)/18:1(9Z)); PS(18:1(9Z)/16:0); PS(19:iso/18:1(9Z)); Phosphate; Pyrophosphate; Stearoyl-CoA; Water

## Reactions
1. Dihydroxyacetone phosphate + Hydrogen Ion + NADPH => NADP + Glycerol 3-phosphate; catalyst: glycerol-3-phosphate dehydrogenase (aerobic) (gpsA); EC 1.1.1.94
2. Acyl carrier protein (acpP) + Glycerol 3-phosphate => Acyl carrier protein (acpP) + LPA(18:1(9Z)/0:0); catalyst: Glycerol-3-phosphate acyltransferase (plsB)
3. LPA(18:1(9Z)/0:0) + Stearoyl-CoA => Coenzyme A + DG(19:1(9Z)/18:1(9Z)/0:0); catalyst: 1-acyl-sn-glycerol-3-phosphate acyltransferase (plsC)
4. Cytidine triphosphate + Hydrogen Ion + DG(19:1(9Z)/18:1(9Z)/0:0) => CDP-DG(19:1(9Z)/18:1(9Z)) + Pyrophosphate; catalyst: Phosphatidate cytidylyltransferase (cdsA)
5. CDP-DG(19:1(9Z)/18:1(9Z)) + Glycerol 3-phosphate => Cytidine monophosphate + Hydrogen Ion + PGP(18:1(9Z)/18:1(9Z)); catalyst: CDP-diacylglycerol--glycerol-3-phosphate 3-phosphatidyltransferase (pgsA)
6. CDP-DG(19:1(9Z)/18:1(9Z)) + L-Serine => Cytidine monophosphate + Hydrogen Ion + PS(19:iso/18:1(9Z)); catalyst: CDP-diacylglycerol--serine O-phosphatidyltransferase (pssA)
7. Acyl carrier protein (acpP) + LPA(18:1(9Z)/0:0) => Acyl carrier protein (acpP) + DG(19:1(9Z)/18:1(9Z)/0:0); catalyst: 1-acyl-sn-glycerol-3-phosphate acyltransferase (plsC)
8. Octadecenoyl-CoA (N-C18:1CoA) + Glycerol 3-phosphate => Coenzyme A + LPA(18:1(9Z)/0:0); catalyst: Glycerol-3-phosphate acyltransferase (plsB)
9. Water + PGP(16:0/16:0) => PG(15:0/16:1) + Phosphate; catalyst: phosphatidylglycerophosphatase (pgpB, pgpA)
10. PG(15:0/16:1) + PE(15:0/18:1(9Z)) => Ethanolamine + CL(16:0/15:0cyclo/15:0cyclo/18:1(9Z)); catalyst: cardiolipin synthase c (clsC)
11. Hydrogen Ion + PS(18:1(9Z)/16:0) => PE(18:1(9Z)/15:0) + Carbon dioxide; catalyst: Phosphatidylserine decarboxylase proenzyme (psd)

## Linked pathways
glycolysis and pyruvate dehydrogenase (SMP00807)

## References
PMID 26443744, PMID 8041620, PMID 9278503, PMID 16738553, PMID 10074094, PMID 6251087, PMID 6997313, PMID 1557036, PMID 2995358, PMID 2002065, PMID 9205837, PMID 3042771, PMID 7610040, PMID 3003065, PMID 8195097, PMID 9097040, PMID 2846511, PMID 8940025

Pathway: Phospholipid Biosynthesis CL(16:0/15:0cycw5/15:0cycw5/18:1(9Z)) (SMP0001240, PW001224)